A KEGG organism pathway
Organism: Peptoniphilus sp. GNH (Prokaryotes > Bacteria > other Bacillota > Peptoniphilus)
Derived from the reference map by orthology, which does not show that the pathway is active here.

Reactions
  UDP-N-acetyl-alpha-D-glucosamine <=> UDP-N-acetyl-D-mannosamine (R00420, EC 5.1.3.14). Catalysed by UDP-N-acetylglucosamine 2-epimerase (non-hydrolysing): wecB (LV469_06320).
  N-Acetyl-alpha-D-glucosamine 1-phosphate => UDP-N-acetyl-alpha-D-glucosamine. UTP + N-Acetyl-alpha-D-glucosamine 1-phosphate <=> Diphosphate + UDP-N-acetyl-alpha-D-glucosamine (R00416, EC 2.7.7.23). Catalysed by bifunctional UDP-N-acetylglucosamine pyrophosphorylase / glucosamine-1-phosphate N-acetyltransferase: glmU (LV469_00695).

Name of this pathway: O-Antigen nucleotide sugar biosynthesis - Peptoniphilus sp. GNH
KEGG pathway amei00541
Class: Metabolism > Glycan biosynthesis and metabolism
